One subsystem of AGORA2 Pseudomonas stutzeri RCH2, a genome-scale metabolic model of Pseudomonas stutzeri RCH2, version 2.01: 11 reactions and 13 genes.
Reactions are grouped by the subsystem they have in other AGORA2 strains.

reaction | equation | compartment | EC | gene rule | PMID
Glutamine-Fructose-6-Phosphate Transaminase | D-Fructose 6-phosphate + L-glutamine => D-Glucosamine 6-phosphate + L-glutamate | cytoplasm | 2.6.1.16 | 644801.3.4250.peg | -
UDP-N-Acetylglucosamine Diphosphorylase | N-Acetyl-D-glucosamine 1-phosphate + H+ + UTP => Diphosphate + UDP-N-acetyl-alpha-D-glucosamine(2-) | cytoplasm | 2.7.7.23 | 644801.3.4253_5_4.peg | -
UDP-N-acetylglucosamine 2-epimerase | UDP-N-acetyl-alpha-D-glucosamine(2-) <=> UDP-N-acetyl-D-mannosamine | cytoplasm | 5.1.3.14 | PSEST_RS01230 | -
beta-1,4-N-acetylmannosaminyltransferase | UDP-N-acetyl-D-mannosamine + Undecaprenyl diphospho N-acetyl-glucosamine <=> N-Acetyl-beta-D-mannosaminyl-1,4-N-acetyl-D- glucosaminyldiphosphoundecaprenol + H+ + UDP | cytoplasm | 2.4.1.187 | PSEST_RS08940 | -
UDP-N-acetyl-D-glucosamine 2-epimerase (Hydrolysis) | H2O + UDP-N-acetyl-alpha-D-glucosamine(2-) <=> N-acetyl-D-mannosamine + H+ + UDP | cytoplasm | 3.2.1.183, 5.1.3.14, 5.1.3.7 | PSEST_RS01230 | -
N-acetylneuraminate synthase | N-acetyl-D-mannosamine + H2O + Phosphoenolpyruvate => N-acetylneuraminate + phosphate | cytoplasm | 2.5.1.56, 4.1.3.19 | PSEST_RS08865 | -
CMP Sialic Acid Synthase | N-acetylneuraminate + CTP => CMP-N-acetyl-beta-neuraminate(2-) + Diphosphate | cytoplasm | 2.7.7.43 | PSEST_RS08850 | -
UDP-N-Acetylglucosamine 4-Epimerase | UDP-N-acetyl-alpha-D-glucosamine(2-) <=> UDP-N-acetyl-D-galactosamine(2-) | cytoplasm | 5.1.3.7 | PSEST_RS08900 or PSEST_RS17355 or PSEST_RS01810 or PSEST_RS00345 | -
UDP-N-acetylglucosamine acyltransferase | (R)-3-Hydroxytetradecanoyl-[acyl-carrier protein] + UDP-N-acetyl-alpha-D-glucosamine(2-) <=> acyl carrier protein + UDP-3-O-(3-hydroxytetradecanoyl)-N-acetylglucosamine | cytoplasm | 2.3.1.129 | PSEST_RS13770 | -
UDP-N-acetylglucosamine 1-carboxyvinyltransferase (EC 2.5.1.7) | Phosphoenolpyruvate + UDP-N-acetyl-alpha-D-glucosamine(2-) <=> phosphate + UDP-N-acetyl-3-O-(1-carboxyvinyl)-D-glucosamine | cytoplasm | 2.5.1.7 | PSEST_RS16030 | -
UDPgalactopyranose mutase | UDP-D-galactose(2-) => UDP-D-galacto-1,4-furanose | cytoplasm | 5.4.99.9 | PSEST_RS00355 | -

Genes: PSEST_RS08865, PSEST_RS08850, 644801.3.4250.peg, PSEST_RS08940, PSEST_RS01230, PSEST_RS08900, PSEST_RS17355, PSEST_RS01810, PSEST_RS00345, PSEST_RS13770, PSEST_RS16030, 644801.3.4253_5_4.peg, PSEST_RS00355

Subsystem: Aminosugar metabolism